# Cardiolipin Biosynthesis CL(14:0/16:1(9Z)/20:3(5Z,8Z,11Z)/20:3(5Z,8Z,11Z)) (SMP0082975, PW083993)

Organism: Caenorhabditis elegans
Category: Metabolic

## Summary
Cardiolipin (CL) is an important component of the inner mitochondrial membrane where it constitutes about 20% of the total lipid composition. It is essential for the optimal function of numerous enzymes that are involved in mitochondrial energy metabolism (Wikipedia). Cardiolipin biosynthesis occurs mainly in the mitochondria, but there also exists an alternative synthesis route for CDP-diacylglycerol that takes place in the endoplasmic reticulum. This second route may supplement this pathway. All membrane-localized enzymes are coloured dark green in the image. First, dihydroxyacetone phosphate (or glycerone phosphate) from glycolysis is used by the cytosolic enzyme glycerol-3-phosphate dehydrogenase [NAD(+)] to synthesize sn-glycerol 3-phosphate. Second, the mitochondrial outer membrane enzyme glycerol-3-phosphate acyltransferase esterifies an acyl-group to the sn-1 position of sn-glycerol 3-phosphate to form 1-acyl-sn-glycerol 3-phosphate (lysophosphatidic acid or LPA). Third, the enzyme 1-acyl-sn-glycerol-3-phosphate acyltransferase converts LPA into phosphatidic acid (PA or 1,2-diacyl-sn-glycerol 3-phosphate) by esterifying an acyl-group to the sn-2 position of the glycerol backbone. PA is then transferred to the inner mitochondrial membrane to continue cardiolipin synthesis. Fourth, magnesium-dependent phosphatidate cytidylyltransferase catalyzes the conversion of PA into CDP-diacylglycerol. Fifth, CDP-diacylglycerol--glycerol-3-phosphate 3-phosphatidyltransferase synthesizes phosphatidylglycerophosphate (PGP). Sixth, phosphatidylglycerophosphatase and protein-tyrosine phosphatase dephosphorylates PGP to form phosphatidylglycerol (PG). Last, cardiolipin synthase catalyzes the synthesis of cardiolipin by transferring a phosphatidyl group from a second CDP-diacylglycerol to PG.

## Proteins
Probable glycerol-3-phosphate dehydrogenase 2 (gpdh-2, P34517); Probable cardiolipin synthase (CMP-forming) (crls-1, O01916); Uncharacterized protein (F13D11.3, Q19388); CDP-diacylglycerol--glycerol-3-phosphate 3-phosphatidyltransferase (pgs-1, Q9BL79); Phosphatidate cytidylyltransferase (cdgs-1, P53439); Putative 1-acyl-sn-glycerol-3-phosphate acyltransferase acl-1 (acl-1, Q93841); Probable glycerol-3-phosphate acyltransferase, mitochondrial (acl-6, Q22949)

## Metabolites
CDP-DG(14:0/16:1(9Z)); CDP-DG(20:3(5Z,8Z,11Z)/20:3(5Z,8Z,11Z)); CL(14:0/16:1(9Z)/20:3(5Z,8Z,11Z)/20:3(5Z,8Z,11Z)); Coenzyme A; Cytidine monophosphate; Cytidine triphosphate; Dihydroxyacetone phosphate; Glycerol 3-phosphate; Hydrogen Ion; LPA(14:0/0:0); NAD; NADH; PA(14:0/16:1(9Z)); PG(14:0/16:1(9Z)); PGP(14:0/16:1(9Z)); Palmitoleyl-CoA; Phosphate; Pyrophosphate; Tetradecanoyl-CoA; Water

## Reactions and transport
1. NADH + Dihydroxyacetone phosphate + Hydrogen Ion => NAD + Glycerol 3-phosphate; catalyst: Glycerol-3-phosphate dehydrogenase [NAD(+)], cytoplasmic (gpdh-2)
2. Tetradecanoyl-CoA + Glycerol 3-phosphate => Coenzyme A + LPA(14:0/0:0); catalyst: Probable glycerol-3-phosphate acyltransferase, mitochondrial (acl-6)
3. LPA(14:0/0:0) + Palmitoleyl-CoA => Coenzyme A + PA(14:0/16:1(9Z)); catalyst: Putative 1-acyl-sn-glycerol-3-phosphate acyltransferase acl-1 (acl-1)
4. Transport: PA(14:0/16:1(9Z)) [Mitochondrial Outer Membrane] => PA(14:0/16:1(9Z)) [Mitochondrial Inner Membrane]
5. Cytidine triphosphate + PA(14:0/16:1(9Z)) => CDP-DG(14:0/16:1(9Z)) + Pyrophosphate; catalyst: Phosphatidate cytidylyltransferase (cdgs-1); EC 2.7.7.41
6. CDP-DG(14:0/16:1(9Z)) + Glycerol 3-phosphate => Cytidine monophosphate + PGP(14:0/16:1(9Z)); catalyst: CDP-diacylglycerol--glycerol-3-phosphate 3-phosphatidyltransferase (pgs-1); EC 2.7.8.5
7. Water + PGP(14:0/16:1(9Z)) => PG(14:0/16:1(9Z)) + Phosphate; catalyst: Uncharacterized protein (F13D11.3)
8. PG(14:0/16:1(9Z)) + CDP-DG(20:3(5Z,8Z,11Z)/20:3(5Z,8Z,11Z)) => Cytidine monophosphate + CL(14:0/16:1(9Z)/20:3(5Z,8Z,11Z)/20:3(5Z,8Z,11Z)); catalyst: Probable cardiolipin synthase (CMP-forming) (crls-1)

## Linked pathways
Glycolysis via Dihydroxyacetone phosphate